Steroid metabolism in Escherichia coli KTE206
Subsystem of AGORA2 Escherichia coli KTE206, a genome-scale metabolic model of Escherichia coli KTE206, version 2.01. It holds 3 reactions and 5 genes.

1. 3alpha,7alpha,24-trihydroxy-5beta-cholestanoyl-CoA oxidoreductase (NAD)
   25(S)-trihydroxycoprostanoyl-CoA + NAD+ <-> 3a,7a-Dihydroxy-5b-24-oxocholestanoyl-CoA + H+ + NADH  (cytosol)
   Genes: A15M_RS02830 or A15M_RS10330

2. 11-Deoxycorticosterone ketol-isomerase
   11-deoxycorticosterone <-> 20-Hydroxy-3-oxopregn-4-en-21-al  (cytosol)
   Genes: WP_000724159.1 or A15M_RS08355

3. Steryl-Sulfatase, EC 3.1.6.2
   3beta-hydroxyandrost-5-en-17-one 3-sulfate(1-) + H2O -> 3beta-hydroxyandrost-5-en-17-one + H+ + sulfate  (cytosol)
   Genes: A15M_RS03720